One subsystem of AGORA2 Staphylococcus aureus subsp aureus C160, a genome-scale metabolic model of Staphylococcus aureus subsp aureus C160, version 2.01: 67 reactions and 30 genes.

1. 2,3-Cyclic UMP 3-nucleotidohydrolase, EC 3.1.4.16
   2,3-cyclic UMP(1-) + H2O -> 3-UMP(2-) + H+  (cytosol)
   Genes: SFAG_RS12825 or SFAG_RS08810

2. 2,3-Cyclic CMP 3-nucleotidohydrolase, EC 3.1.4.16
   2,3-Cyclic CMP + H2O -> 3-cmp + H+  (cytosol)
   Genes: SFAG_RS12825 or SFAG_RS08810

3. 2,3-Cyclic AMP 3-nucleotidohydrolase, EC 3.1.4.16
   2,3-Cyclic AMP + H2O -> 3-AMP(2-) + H+  (cytosol)
   Genes: SFAG_RS08810 or SFAG_RS12825

4. 2,3-Cyclic GMP 3-nucleotidohydrolase, EC 3.1.4.16
   2,3-Cyclic GMP + H2O -> 3-GMP + H+  (cytosol)
   Genes: SFAG_RS08810 or SFAG_RS12825

5. Adenylate Kinase, EC 2.7.4.3
   AMP + ATP <-> 2 ADP  (cytosol)
   Genes: 585150.3.612_17.peg

6. adenylate kinase (Inorganic triphosphate), EC 2.7.4.3
   AMP + triphosphate(5-) <-> ADP + Diphosphate  (cytosol)
   Genes: SFAG_RS05965

7. Adentylate Kinase (GTP), EC 2.7.4.10, 2.7.4.4
   AMP + GTP <-> ADP + GDP  (cytosol)
   Genes: 585150.3.612_17.peg

8. Adenylate Cyclase, EC 4.6.1.1
   ATP -> 3,5-cyclic AMP(1-) + Diphosphate  (cytosol)
   Genes: SFAG_RS12715 or SFAG_RS12715

9. ADPribose Diphosphatase, EC 3.6.1.13
   ADPribose + H2O -> AMP + 2 H+ + alpha-D-Ribose 5-phosphate  (cytosol)
   Genes: SFAG_RS15240

10. 3, 5-Bisphosphate Nucleotidase, EC 3.1.3.7, 3.1.3.97
   H2O + adenosine 3,5-bismonophosphate(4-) -> AMP + phosphate  (cytosol)

11. ATPcytidine 5-Phosphotransferase, EC 2.7.1.213, 2.7.1.48
   ATP + Cytidine -> ADP + CMP + H+  (cytosol)
   Genes: SFAG_RS15785

12. cytidine kinase (GTP), EC 2.7.1.213, 2.7.1.48
   Cytidine + GTP -> CMP + GDP + H+  (cytosol)
   Genes: SFAG_RS15785

13. Cytidylate Kinase (CMP), EC 2.7.4.14, 2.7.4.25
   ATP + CMP <-> ADP + CDP  (cytosol)
   Genes: SFAG_RS15140

14. adenylate kinase (CTP)
   AMP + CTP <-> ADP + CDP  (cytosol)
   Genes: 585150.3.612_17.peg

15. Nucleoside-Diphosphate Kinase (ATP:CDP), EC 2.7.4.6
   ATP + CDP <-> ADP + CTP  (cytosol)
   Genes: SFAG_RS15095

16. ribonucleoside-triphosphate reductase (CTP), EC 1.17.4.2
   CTP + Reduced thioredoxin -> dCTP + H2O + Oxidized thioredoxin  (cytosol)
   Genes: SFAG_RS07860

17. adenylate kinase (dCTP)
   AMP + dCTP <-> ADP + dCDP  (cytosol)
   Genes: 585150.3.612_17.peg

18. Cytidylate Kinase (dCMP), EC 2.7.4.13, 2.7.4.14, 2.7.4.25
   ATP + dCMP <-> ADP + dCDP  (cytosol)
   Genes: SFAG_RS15140

19. Nucleoside-Diphosphate Kinase (ATP:dCDP), EC 2.7.4.6
   ATP + dCDP <-> ADP + dCTP  (cytosol)
   Genes: SFAG_RS15095

20. Ribonucleoside-Diphosphate Reductase (CDP), EC 1.17.4.1
   CDP + Reduced thioredoxin -> dCDP + H2O + Oxidized thioredoxin  (cytosol)
   Genes: SFAG_RS11795 and SFAG_RS11790 and SFAG_RS11785

21. Deoxyuridine Kinase (ATP:Deoxyuridine), EC 2.7.1.145, 2.7.1.21
   ATP + Deoxyuridine -> ADP + dUMP + H+  (cytosol)
   Genes: SFAG_RS18700

22. Thymidylate Synthase, EC 2.1.1.45
   dUMP + 5,10-Methylenetetrahydrofolate -> 7,8-Dihydrofolate + dTMP  (cytosol)
   Genes: 585150.3.1684_20.peg

23. DTMP Kinase, EC 2.7.4.12, 2.7.4.13, 2.7.4.9
   ATP + dTMP -> ADP + dTDP  (cytosol)
   Genes: SFAG_RS10370

24. adenylate kinase (dTTP)
   AMP + dTTP <-> ADP + dTDP  (cytosol)
   Genes: 585150.3.612_17.peg

25. Nucleoside-Diphosphate Kinase (ATP:dTDP), EC 2.7.4.6
   ATP + dTDP <-> ADP + dTTP  (cytosol)
   Genes: SFAG_RS15095

26. Deoxyuridine Phosphorylase, EC 2.4.2.1, 2.4.2.2, 2.4.2.3, 2.4.2.4
   Deoxyuridine + phosphate <-> 2-Deoxy-D-ribose 1-phosphate + uracil  (cytosol)
   Genes: (SFAG_RS18800 or SFAG_RS08765) or SFAG_RS18790

27. Inosine hydrolase, EC 3.2.2.8
   H2O + Inosine -> Hypoxanthine + D-ribose  (cytosol)
   Genes: SFAG_RS09250

28. Nucleoside-Diphosphate Kinase (ATP:GDP), EC 2.7.4.6
   ATP + GDP <-> ADP + GTP  (cytosol)
   Genes: SFAG_RS15095

29. Nucleoside-Diphosphate Kinase (ATP:UDP), EC 2.7.4.6
   ATP + UDP <-> ADP + UTP  (cytosol)
   Genes: 585150.3.1725_16.peg

30. CTP Synthase (NH3), EC 6.3.4.2
   ATP + Ammonium + UTP -> ADP + CTP + 2 H+ + phosphate  (cytosol)
   Genes: SFAG_RS18745

31. UTPcytidine 5-phosphotransferase, EC 2.7.1.48
   Cytidine + UTP -> CMP + H+ + UDP  (cytosol)
   Genes: SFAG_RS15785

32. ribonucleoside-triphosphate reductase (UTP), EC 1.17.4.2
   Reduced thioredoxin + UTP -> dUTP + H2O + Oxidized thioredoxin  (cytosol)
   Genes: SFAG_RS07860

33. adenylate kinase (dUTP)
   AMP + dUTP <-> ADP + dUDP  (cytosol)
   Genes: 585150.3.612_17.peg

34. Nucleoside-Diphosphate Kinase (ATP:dUDP), EC 2.7.4.6
   ATP + dUDP <-> ADP + dUTP  (cytosol)
   Genes: SFAG_RS15095

35. Uridine triphosphate:AMP phosphotransferase, EC 2.7.4.10
   AMP + UTP <-> ADP + UDP  (cytosol)
   Genes: 585150.3.612_17.peg

36. 5-Nucleotidase (AMP), EC 3.1.3.5
   AMP + H2O -> Adenosine + phosphate  (cytosol)
   Genes: SFAG_RS08435

37. Purine-Nucleoside Phosphorylase (Adenosine), EC 2.4.2.1
   Adenosine + phosphate <-> Adenine + alpha-D-Ribose 1-phosphate  (cytosol)
   Genes: SFAG_RS18800 or SFAG_RS08765

38. Purine-Nucleoside Phosphorylase (Xanthosine), EC 2.4.2.-, 2.4.2.1
   phosphate + xanthosine <-> alpha-D-Ribose 1-phosphate + Xanthine  (cytosol)
   Genes: SFAG_RS18800 or SFAG_RS08765

39. Ribonucleoside-Diphosphate Reductase (ADP), EC 1.17.4.1
   ADP + Reduced thioredoxin -> dADP + H2O + Oxidized thioredoxin  (cytosol)
   Genes: SFAG_RS11795 and SFAG_RS11790 and SFAG_RS11785

40. adenylate kinase (dATP)
   AMP + dATP <-> ADP + dADP  (cytosol)
   Genes: 585150.3.612_17.peg

41. guanylate kinase (GMPdATP), EC 2.7.4.8
   dATP + GMP <-> dADP + GDP  (cytosol)
   Genes: SFAG_RS13740

42. Nucleoside-Diphosphate Kinase (ATP:dADP), EC 2.7.4.6
   ATP + dADP <-> ADP + dATP  (cytosol)
   Genes: SFAG_RS15095

43. ATP:AMP Phosphotransferase Ec:2.7.4.11
   ATP + dAMP(2-) <-> ADP + dADP  (cytosol)
   Genes: SFAG_RS05965

44. Ribonucleoside-Diphosphate Reductase (GDP), EC 1.17.4.1
   GDP + Reduced thioredoxin -> dGDP + H2O + Oxidized thioredoxin  (cytosol)
   Genes: SFAG_RS11790 and SFAG_RS11795 and SFAG_RS11785

45. adenylate kinase (dGTP)
   AMP + dGTP <-> ADP + dGDP  (cytosol)
   Genes: 585150.3.612_17.peg

46. Deoxyguanylate Kinase (dGMP:ATP), EC 2.7.4.12, 2.7.4.13, 2.7.4.8
   ATP + dGMP <-> ADP + dGDP  (cytosol)
   Genes: SFAG_RS13740

47. Nucleoside-Diphosphate Kinase (ATP:dGDP), EC 2.7.4.6
   ATP + dGDP <-> ADP + dGTP  (cytosol)
   Genes: SFAG_RS15095

48. Ribonucleoside-Diphosphate Reductase (UDP), EC 1.17.4.1
   Reduced thioredoxin + UDP -> dUDP + H2O + Oxidized thioredoxin  (cytosol)
   Genes: SFAG_RS11785 and SFAG_RS11795 and SFAG_RS11790

49. ribonucleoside-triphosphate reductase (ATP), EC 1.17.4.2
   ATP + Reduced thioredoxin -> dATP + H2O + Oxidized thioredoxin  (cytosol)
   Genes: SFAG_RS07860

50. ribonucleoside-triphosphate reductase (GTP), EC 1.17.4.2
   GTP + Reduced thioredoxin -> dGTP + H2O + Oxidized thioredoxin  (cytosol)
   Genes: SFAG_RS07860

51. Thymidine Kinase (ATP:Thymidine), EC 2.7.1.145, 2.7.1.21
   ATP + Thymidine -> ADP + dTMP + H+  (cytosol)
   Genes: SFAG_RS18700

52. uridylate kinase (UMP), EC 2.7.4.22
   ATP + UMP -> ADP + UDP  (cytosol)

53. Adenylosuccinate Synthase, EC 6.3.4.4
   L-aspartate + GTP + IMP -> N6-(1,2-Dicarboxyethyl)-AMP + GDP + 2 H+ + phosphate  (cytosol)
   Genes: 585150.3.133.peg

54. ITPcytidine 5-phosphotransferase, EC 2.7.4.14
   Cytidine + ITP(3-) -> CMP + H+ + IDP(3-)  (cytosol)
   Genes: SFAG_RS15140

55. Nucleoside-Diphosphate Kinase (ATP:IDP), EC 2.7.4.6
   ATP + IDP(3-) <-> ADP + ITP(3-)  (cytosol)
   Genes: SFAG_RS15095

56. Deoxyadenosine Kinase, EC 2.7.1.145, 2.7.1.74, 2.7.1.76
   ATP + 2-deoxyadenosine -> ADP + dAMP(2-) + H+  (cytosol)
   Genes: (SFAG_RS10795 or SFAG_RS10790) and (SFAG_RS10790 or SFAG_RS10795)

57. 5-Nucleotidase (dAMP), EC 3.1.3.5, 3.1.3.89
   dAMP(2-) + H2O -> 2-deoxyadenosine + phosphate  (cytosol)
   Genes: SFAG_RS08435

58. Guanylate Kinase (GMP:ATP), EC 2.7.4.8
   ATP + GMP <-> ADP + GDP  (cytosol)
   Genes: SFAG_RS13740

59. GMP Reductase, EC 1.7.1.7
   GMP + 2 H+ + NADPH -> IMP + NADP+ + Ammonium  (cytosol)
   Genes: 585150.3.2335.peg

60. IMP Dehydrogenase, EC 1.1.1.205
   H2O + IMP + NAD+ -> H+ + NADH + Xanthosine 5-phosphate  (cytosol)
   Genes: 585150.3.503_19.peg

61. GMP Synthase, EC 6.3.5.2
   ATP + L-glutamine + H2O + Xanthosine 5-phosphate -> AMP + L-glutamate + GMP + 2 H+ + Diphosphate  (cytosol)
   Genes: 585150.3.502_17.peg

62. 5-Nucleotidase (GMP), EC 3.1.3.5
   GMP + H2O -> Guanosine + phosphate  (cytosol)
   Genes: SFAG_RS08435

63. Guanosine ribohydrolase, EC 3.2.2.1
   Guanosine + H2O -> Guanine + D-ribose  (cytosol)
   Genes: SFAG_RS09250

64. 5-Nucleotidase (XMP), EC 3.1.3.5
   H2O + Xanthosine 5-phosphate -> phosphate + xanthosine  (cytosol)
   Genes: SFAG_RS08435

65. Xanthosine hydrolase, EC 3.2.2.8
   H2O + xanthosine -> D-ribose + Xanthine  (cytosol)
   Genes: SFAG_RS09250

66. 5-Nucleotidase (dGMP), EC 3.1.3.5, 3.1.3.89
   dGMP + H2O -> Deoxyguanosine + phosphate  (cytosol)
   Genes: SFAG_RS08435

67. ATP:Deoxyguanosine 5-Phosphotransferase, EC 2.7.1.113
   ATP + Deoxyguanosine -> ADP + dGMP + H+  (cytosol)
   Genes: (SFAG_RS10795 or SFAG_RS10790) and (SFAG_RS10795 or SFAG_RS10790)

Subsystem: Nucleotide interconversion